One subsystem of KBase model GCF_000590555.1, a genome-scale metabolic model of Corynebacterium argentoratense DSM 44202: 4 reactions and 4 genes.
The model file names no subsystems; reactions are grouped by the subsystem or pathway that their identifiers have in BiGG, VMH, KEGG or MetaCyc, so a group may be only a fragment of its pathway.

reaction | equation | compartment | EC | gene rule | PMID
(3R)-3-Hydroxybutanoyl-CoA hydro-lyase | (R)-3-Hydroxybutanoyl-CoA <=> H2O + Crotonyl-CoA | cytosol | 4.2.1.55 | CARG_RS06350 | -
aldehyde dehydrogenase (glyoxylate, NAD) | H2O + NAD + Glyoxalate <=> NADH + 2 H+ + Oxalate | cytosol | - | CARG_RS02910 | -
hydrogen-peroxide:hydrogen-peroxide oxidoreductase | 2 H2O2 => 2 H2O + O2 | cytosol | 1.11.1.21, 1.11.1.6 | CARG_RS00530 | -
10-Formyltetrahydrofolate amidohydrolase | H2O + 10-Formyltetrahydrofolate => Formate + H+ + Tetrahydrofolate | cytosol | 3.5.1.10 | purU | -

Subsystem: Glyoxylate and dicarboxylate metabolism